A KEGG organism pathway
Organism: Bilophila wadsworthia (Prokaryotes > Bacteria > Thermodesulfobacteriota > Bilophila)
Projected from a reference pathway through KEGG orthologs, so not all of it need apply to this organism.
Only part of this genome's gene assignments is listed here.

Reaction sequence 1 (genes listed for only part of it)
(1) Oxaloacetate + Acetyl-CoA => Citrate. Citrate + CoA <=> Acetyl-CoA + H2O + Oxaloacetate (R00351, EC 2.3.3.3). Catalysed by citrate (Re)-synthase: WCP94_002211.
(2) Citrate => Isocitrate. Reaction R01325 then R01900 or R01324.
(3) Isocitrate => 2-Oxoglutarate. Isocitrate + NADP+ <=> Oxalosuccinate + NADPH + H+ (R01899, EC 1.1.1.42). Catalysed by isocitrate dehydrogenase: WCP94_000927. Then: Oxalosuccinate <=> 2-Oxoglutarate + CO2 (R00268, EC 1.1.1.42). Catalysed by isocitrate dehydrogenase: WCP94_000927. Alternatively: Isocitrate + NADP+ <=> 2-Oxoglutarate + CO2 + NADPH + H+ (R00267, EC 1.1.1.42). Catalysed by isocitrate dehydrogenase: WCP94_000927.

Further reactions
* 3-Methyl-2-oxobutanoic acid <=> L-Valine. L-Valine + 2-Oxoglutarate <=> 3-Methyl-2-oxobutanoic acid + L-Glutamate (R01214, EC 2.6.1.42). Catalysed by branched-chain amino acid aminotransferase: WCP94_001281, WCP94_001807.
* (S)-3-Methyl-2-oxopentanoic acid <=> L-Isoleucine. L-Isoleucine + 2-Oxoglutarate <=> (S)-3-Methyl-2-oxopentanoic acid + L-Glutamate (R02199, EC 2.6.1.42). Catalysed by branched-chain amino acid aminotransferase: WCP94_001281, WCP94_001807.
* 3-Methyl-2-oxobutanoic acid + Acetyl-CoA => alpha-Isopropylmalate. alpha-Isopropylmalate + CoA <=> Acetyl-CoA + 3-Methyl-2-oxobutanoic acid + H2O (R01213, EC 2.3.3.13). Catalysed by 2-isopropylmalate synthase: WCP94_001493.
* 2-Oxoglutarate => Succinyl-CoA. 2-Oxoglutarate + CoA + NAD+ <=> Succinyl-CoA + CO2 + NADH + H+ (R08549, EC 1.2.1.105). Catalysed by dihydrolipoyl dehydrogenase: WCP94_001099.
* 2-Oxoadipate => Glutaryl-CoA. 2-Oxoadipate + CoA + NAD+ <=> Glutaryl-CoA + CO2 + NADH + H+ (R01933, EC 1.2.1.-). Catalysed by dihydrolipoyl dehydrogenase: WCP94_001099.
* Pyruvate => Acetyl-CoA. Pyruvate + CoA + NAD+ <=> Acetyl-CoA + CO2 + NADH + H+ (R00209, EC 1.2.1.104). Catalysed by dihydrolipoyl dehydrogenase: WCP94_001099.
* 3-Methyl-2-oxobutanoic acid => 2-Methylpropanoyl-CoA. 3-Methyl-2-oxobutanoic acid + CoA + NAD+ <=> 2-Methylpropanoyl-CoA + CO2 + NADH + H+ (R01210, EC 1.2.1.25). Catalysed by dihydrolipoyl dehydrogenase: WCP94_001099.
* 2-Oxobutanoate <=> (S)-2-Aminobutanoate. (S)-2-Aminobutanoate + 2-Oxoglutarate <=> 2-Oxobutanoate + L-Glutamate (R10991, EC 2.6.1.42). Catalysed by branched-chain amino acid aminotransferase: WCP94_001281, WCP94_001807.
* (S)-3-Methyl-2-oxopentanoic acid => (S)-2-Methylbutanoyl-CoA. (S)-3-Methyl-2-oxopentanoic acid + CoA + NAD+ <=> (S)-2-Methylbutanoyl-CoA + CO2 + NADH + H+ (R03171, EC 1.2.1.25). Catalysed by dihydrolipoyl dehydrogenase: WCP94_001099.
* 4-Methyl-2-oxopentanoate <=> L-Leucine. L-Leucine + 2-Oxoglutarate <=> 4-Methyl-2-oxopentanoate + L-Glutamate (R01090, EC 2.6.1.42). Catalysed by branched-chain amino acid aminotransferase: WCP94_001281, WCP94_001807.
* 4-Methyl-2-oxopentanoate => 3-Methylbutanoyl-CoA. 4-Methyl-2-oxopentanoate + CoA + NAD+ <=> 3-Methylbutanoyl-CoA + CO2 + NADH + H+ (R01651, EC 1.2.1.25). Catalysed by dihydrolipoyl dehydrogenase: WCP94_001099.
* Links 2-Oxo-5-methylthiopentanoic acid and Homomethionine. 2-Oxo-5-methylthiopentanoic acid + L-Amino acid <=> Homomethionine + 2-Oxo acid (R08622, EC 2.6.1.-). Catalysed by branched-chain amino acid aminotransferase: WCP94_001281, WCP94_001807.
* Links 2-Oxo-6-methylthiohexanoic acid and Dihomomethionine. 2-Oxo-6-methylthiohexanoic acid + L-Amino acid <=> Dihomomethionine + 2-Oxo acid (R08626, EC 2.6.1.-). Catalysed by branched-chain amino acid aminotransferase: WCP94_001281, WCP94_001807.

Name of this pathway: 2-Oxocarboxylic acid metabolism - Bilophila wadsworthia
KEGG pathway bws01210
Class: Pathway map

Modules complete in this genome
* Valine/isoleucine biosynthesis, pyruvate => valine / 2-oxobutanoate => isoleucine (M00019)
* Citrate cycle, first carbon oxidation, oxaloacetate => 2-oxoglutarate (M00010)
* Leucine biosynthesis, 2-oxoisovalerate => 2-oxoisocaproate (M00432)
